Aromatic Compounds Degradation, Nicotinic acid pathway in Pseudomonas putida KT2440
Subsystem of m9-EX_cit_e:7.44Context_Model (extrevaro/e-merlin), a genome-scale metabolic model of Pseudomonas putida KT2440. It holds 4 reactions and 4 genes.
The model file names no subsystems; reactions are grouped by the subsystem or pathway that their identifiers have in BiGG, VMH, KEGG or MetaCyc, so a group may be only a fragment of its pathway.

1. Pyrazinamidase (PYRZAM), EC 3.5.1.107
   H2O + Maleamate → Maleate + Ammonium  (cytosol)
   Genes: PP_3941

2. Maleate cis trans isomerase (MALEI), EC 5.2.1.1
   Maleate ⇌ Fumarate  (cytosol)
   Genes: PP_3942

3. 6 hydroxynicotinic acid monooxygenase (6HNACMO), EC 1.14.13.114
   6-Hydroxynicotinate + 2 H+ + NADH + O2 → CO2 + 2,5-Dihydroxypyridine + H2O + NAD+  (cytosol)
   Genes: PP_3944

4. 2 5 dihydroxypyridine dioxygenase (PYRDOX), EC 1.13.11.9
   2,5-Dihydroxypyridine + O2 → H+ + N-Formyl maleamic acid  (cytosol)
   Genes: PP_3945